One subsystem of AGORA2 Streptococcus mutans TCI 278, a genome-scale metabolic model of Streptococcus mutans TCI 278, version 2.01: 11 reactions and 10 genes.

1. Lysine biosynthesis AAA pathway 2/AcetylCoA to Lysine
   N2-Acetyl-L-aminoadipyl-delta-phosphate + NADPH -> N2-Acetyl-L-aminoadipate semialdehyde + NADP+ + phosphate  (cytosol)
   Genes: KC5_RS0104325 or I6L88_RS04405 [WP_002263802.1]

2. Acetyl-L,L-diaminopimelate aminotransferase, EC 2.6.1.-
   2-Oxoglutarate + N6-Acetyl-LL-2,6-diaminoheptanedioate <-> N Acetyl L 2 amino 6 oxopimelate + L-glutamate  (cytosol)
   Genes: KC5_RS0100145

3. N6-(L-1,3-Dicarboxypropyl)-L-lysine:NAD+ oxidoreductase
   H2O + NAD+ + L-saccharopinate(1-) <-> L-allysine + L-glutamate + H+ + NADH  (cytosol)
   Genes: I6L88_RS03120 [WP_002268538.1]

4. N2-(D-1-carboxylethyl)-L-lysine:NADP+ oxidoreductase (L-lysine-forming)
   H2O + Lysopine + NADP+ <-> H+ + L-lysine + NADPH + Pyruvate  (cytosol)
   Genes: proC [WP_002267840.1] or KC5_RS0108535

5. dihydrodipicolinate synthase, EC 4.3.3.7
   L-Aspartate 4-semialdehyde + Pyruvate -> 2,3-Dihydrodipicolinate + 2 H2O + H+  (cytosol)

6. dihydrodipicolinate reductase (NADPH), EC 1.3.1.26
   2,3-Dihydrodipicolinate + H+ + NADPH -> NADP+ + 2,3,4,5-Tetrahydrodipicolinate  (cytosol)
   Genes: WP_002273622.1

7. 2,3,4,5-Tetrahydrodipicolinate conversion to L-2-Amino-6-oxopimelate (spontaneous)
   H2O + H+ + 2,3,4,5-Tetrahydrodipicolinate -> L-2-Amino-6-oxopimelate  (cytosol)

8. L-2-Amino-6-oxopimelate conversion to 2,3,4,5-Tetrahydrodipicolinate (spontaneous)
   L-2-Amino-6-oxopimelate -> H2O + H+ + 2,3,4,5-Tetrahydrodipicolinate  (cytosol)

9. 2,3,4,5-Tetrahydrodipicolinate:NAD+ oxidoreductase
   NAD+ + 2,3,4,5-Tetrahydrodipicolinate <-> 2,3-Dihydrodipicolinate + H+ + NADH  (cytosol)
   Genes: WP_002273622.1

10. N-acetyl-L,L-diaminopimelate deacetylase irreversible
   H2O + N6-Acetyl-LL-2,6-diaminoheptanedioate -> LL-2,6-Diaminoheptanedioate + Acetate  (cytosol)
   Genes: KC5_RS0101310

11. diaminopimelate decarboxylase, EC 4.1.1.20
   meso-2,6-Diaminoheptanedioate + H+ -> CO2 + L-lysine  (cytosol)
   Genes: I6L88_RS01175 [WP_002264059.1] or KC5_RS0107555

Genes: KC5_RS0104325, I6L88_RS04405, KC5_RS0100145, proC, KC5_RS0108535, KC5_RS0101310, I6L88_RS01175, KC5_RS0107555, WP_002273622.1, I6L88_RS03120

Subsystem: Lysine metabolism